Pathway: Quorum sensing - Rossellomorea sp. DA94
KEGG pathway rod02024
Organism: Rossellomorea sp. DA94 (Prokaryotes > Bacteria > Bacilli > Rossellomorea)
The steps and any description are KEGG's general ones. This genome's genes are matched to them by orthology.
Only part of this genome's gene assignments is listed here.
Class: Cellular Processes > Cellular community - prokaryotes

Interactions and regulation (reference wiring, genes placed by orthology)
  Key: -> activation, -| inhibition, => induced expression, =| repressed expression, --- binding, -+- dissociation, ..> indirect effect, -/- lost interaction, ... state change.
  P8596_22975 [spo0F] -> spo0A (phosphorylation)

Genes
  trpE (P8596_13575): anthranilate synthase component I [K01657; EC 4.1.3.27]
  P8596_13570: aminodeoxychorismate/anthranilate synthase component II [K01658; EC 4.1.3.27]
  P8596_08095: branched-chain amino acid ABC transporter permease [K01997]
  P8596_08045: competence protein ComK [K02250]
  P8596_21580: competence protein ComK [K02250]
  P8596_22975: response regulator [K02490]
  secA (P8596_21180): preprotein translocase subunit SecA [K03070; EC 7.4.2.8]
  secE (P8596_00650): preprotein translocase subunit SecE [K03073]
  secG (P8596_20800): preprotein translocase subunit SecG [K03075]
  secY (P8596_00825): preprotein translocase subunit SecY [K03076]
  ffh (P8596_09915): signal recognition particle subunit SRP54 [K03106; EC 3.6.5.4]
  ftsY (P8596_09905): fused signal recognition particle receptor [K03110]
  yajC (P8596_16490): preprotein translocase subunit YajC [K03210]
  yidC (P8596_13235): YidC/Oxa1 family membrane protein insertase [K03217]
  spoIIIJ (P8596_23815): YidC/Oxa1 family membrane protein insertase [K03217]
  hfq (P8596_10725): host factor-I protein [K03666]
  spo0A (P8596_15160): two-component system, response regulator, stage 0 sporulation protein A [K07699]
  ribD (P8596_13655): diaminohydroxyphosphoribosylaminopyrimidine deaminase / 5-amino-6-(5-phosphoribosylamino)uracil reductase [K11752; EC 3.5.4.26, 1.1.1.193]
  secDF (P8596_16460): SecD/SecF fusion protein [K12257]
  P8596_06555: helix-turn-helix domain-containing protein [K20480]
  P8596_13000: helix-turn-helix transcriptional regulator [K20480]
  P8596_20675: helix-turn-helix transcriptional regulator [K20480]
  P8596_20705: helix-turn-helix transcriptional regulator [K20480]
  P8596_21540: helix-turn-helix transcriptional regulator [K20480]
  P8596_22060: helix-turn-helix domain-containing protein [K20480]
